One carbon pool by folate - Shewanella baltica BA175
KEGG pathway sbb00670
Organism: Shewanella baltica BA175 (Prokaryotes > Bacteria > other Gammaproteobacteria > Shewanella)
Genes are placed on KEGG's reference pathway by orthology. The organism may not use every step.
Class: Metabolism > Metabolism of cofactors and vitamins

C1-unit interconversion, prokaryotes (module M00140, complete in this genome)
1) Tetrahydrofolate <=> 5,10-Methylenetetrahydrofolate. 5,10-Methylenetetrahydrofolate + Glycine + H2O <=> Tetrahydrofolate + L-Serine (R00945, EC 2.1.2.1). Catalysed by glycine hydroxymethyltransferase: Sbal175_1200.
2) 5,10-Methylenetetrahydrofolate <=> 5,10-Methenyltetrahydrofolate. 5,10-Methylenetetrahydrofolate + NADP+ <=> 5,10-Methenyltetrahydrofolate + NADPH (R01220, EC 1.5.1.5). Catalysed by methylenetetrahydrofolate dehydrogenase (NADP+) / methenyltetrahydrofolate cyclohydrolase: Sbal175_2736.
3) 5,10-Methenyltetrahydrofolate <=> 10-Formyltetrahydrofolate. 5,10-Methenyltetrahydrofolate + H2O <=> 10-Formyltetrahydrofolate + H+ (R01655, EC 3.5.4.9). Catalysed by methylenetetrahydrofolate dehydrogenase (NADP+) / methenyltetrahydrofolate cyclohydrolase: Sbal175_2736.
4) 10-Formyltetrahydrofolate <=> Tetrahydrofolate. Tetrahydrofolate + Formate + ATP <=> ADP + Orthophosphate + 10-Formyltetrahydrofolate (R00943, EC 6.3.4.3). Catalysed by formate--tetrahydrofolate ligase: Sbal175_3726.

Betaine biosynthesis, choline => betaine (module M00555, complete in this genome)
1) Choline => Betaine aldehyde. Choline + Acceptor <=> Betaine aldehyde + Reduced acceptor (R01025, EC 1.1.99.1). Catalysed by choline dehydrogenase: Sbal175_3012.
2) Betaine aldehyde => Betaine. Betaine aldehyde + NAD+ + H2O <=> Betaine + NADH + 2 H+ (R02565, EC 1.2.1.8). Catalysed by betaine-aldehyde dehydrogenase: Sbal175_3013. Alternatively: Betaine aldehyde + NADP+ + H2O <=> Betaine + NADPH + 2 H+ (R02566, EC 1.2.1.8). Catalysed by betaine-aldehyde dehydrogenase: Sbal175_3013.

Further reactions
L-Methionine => S-Adenosyl-L-methionine. Orthophosphate + Diphosphate + S-Adenosyl-L-methionine <=> ATP + L-Methionine + H2O (R00177, EC 2.5.1.6). Catalysed by S-adenosylmethionine synthetase: Sbal175_0531, Sbal175_3447.
5-Methyltetrahydrofolate <=> Tetrahydrofolate. 5-Methyltetrahydrofolate + L-Homocysteine <=> Tetrahydrofolate + L-Methionine (R00946, EC 2.1.1.13). Catalysed by 5-methyltetrahydrofolate--homocysteine methyltransferase: Sbal175_1004.
Tetrahydrofolate <=> 5,10-Methylenetetrahydrofolate. [Protein]-S8-aminomethyldihydrolipoyllysine + Tetrahydrofolate <=> Dihydrolipoylprotein + 5,10-Methylenetetrahydrofolate + Ammonia (R04125, EC 2.1.2.10). Catalysed by glycine cleavage system T protein (aminomethyltransferase): Sbal175_3598.
5,10-Methylenetetrahydrofolate <=> Dihydrofolate. dUMP + 5,10-Methylenetetrahydrofolate <=> Dihydrofolate + dTMP (R02101, EC 2.1.1.45). Catalysed by thymidylate synthase: Sbal175_3095.
Dihydrofolate <=> Tetrahydrofolate. Tetrahydrofolate + NAD+ <=> Dihydrofolate + NADH + H+ (R00936, EC 1.5.1.3). Catalysed by dihydrofolate reductase: Sbal175_3293; dihydromonapterin reductase / dihydrofolate reductase: Sbal175_3604.
Dihydrofolate <=> Tetrahydrofolate. Tetrahydrofolate + NADP+ <=> Dihydrofolate + NADPH + H+ (R00939, EC 1.5.1.3). Catalysed by dihydrofolate reductase: Sbal175_3293; dihydromonapterin reductase / dihydrofolate reductase: Sbal175_3604.
5,10-Methylenetetrahydrofolate => 5-Methyltetrahydrofolate. 5-Methyltetrahydrofolate + NAD+ <=> 5,10-Methylenetetrahydrofolate + NADH + H+ (R07168, EC 1.5.1.54). Catalysed by methylenetetrahydrofolate reductase (NADH): Sbal175_0629.
5,10-Methenyltetrahydrofolate => Folinic acid. Folinic acid <=> 5,10-Methenyltetrahydrofolate + H2O (R02300, EC 2.1.2.10). Catalysed by glycine cleavage system T protein (aminomethyltransferase): Sbal175_3598.
Folinic acid => 5,10-Methenyltetrahydrofolate. ATP + Folinic acid + H+ <=> ADP + Orthophosphate + 5,10-Methenyltetrahydrofolate (R02301, EC 6.3.3.2). Catalysed by 5-formyltetrahydrofolate cyclo-ligase: Sbal175_3603.
5,10-Methenyltetrahydrofolate => Tetrahydrofolate. 5'-Phosphoribosylglycinamide + 5,10-Methenyltetrahydrofolate + H2O <=> 5'-Phosphoribosyl-N-formylglycinamide + Tetrahydrofolate (R04326, EC 2.1.2.2). Catalysed by phosphoribosylglycinamide formyltransferase 1: Sbal175_2608.
10-Formyltetrahydrofolate => Tetrahydrofolate. 10-Formyltetrahydrofolate + H2O <=> Formate + Tetrahydrofolate (R00944, EC 3.5.1.10). Catalysed by formyltetrahydrofolate deformylase: Sbal175_2888.
10-Formyltetrahydrofolate <=> Tetrahydrofolate. 10-Formyltetrahydrofolate + 5'-Phosphoribosylglycinamide <=> Tetrahydrofolate + 5'-Phosphoribosyl-N-formylglycinamide (R04325, EC 2.1.2.2). Catalysed by phosphoribosylglycinamide formyltransferase 1: Sbal175_2608.
10-Formyltetrahydrofolate <=> Tetrahydrofolate. 10-Formyltetrahydrofolate + 1-(5'-Phosphoribosyl)-5-amino-4-imidazolecarboxamide <=> Tetrahydrofolate + 1-(5'-Phosphoribosyl)-5-formamido-4-imidazolecarboxamide (R04560, EC 2.1.2.3). Catalysed by phosphoribosylaminoimidazolecarboxamide formyltransferase / IMP cyclohydrolase: Sbal175_3821.
Folate => Tetrahydrofolate. Tetrahydrofolate + 2 NAD+ <=> Folate + 2 NADH + 2 H+ (R00937, EC 1.5.1.3). Catalysed by dihydrofolate reductase: Sbal175_3293.
Folate => Tetrahydrofolate. Tetrahydrofolate + 2 NADP+ <=> Folate + 2 NADPH + 2 H+ (R00940, EC 1.5.1.3). Catalysed by dihydrofolate reductase: Sbal175_3293.
Folate <=> Dihydrofolate. Dihydrofolate + NAD+ <=> Folate + NADH + H+ (R02235, EC 1.5.1.3). Catalysed by dihydrofolate reductase: Sbal175_3293.
Folate <=> Dihydrofolate. Dihydrofolate + NADP+ <=> Folate + NADPH + H+ (R02236, EC 1.5.1.3). Catalysed by dihydrofolate reductase: Sbal175_3293.

Other genes on the map
Sbal175_3596: Glycine dehydrogenase (decarboxylating) [K00281; EC 1.4.4.2]
Sbal175_0495: dihydrolipoamide dehydrogenase [K00382; EC 1.8.1.4]
Sbal175_3597: Glycine cleavage system H protein [K02437]

Compounds on the reference map, across all species
Tetrahydrofolate; 5,10-Methylenetetrahydrofolate; 10-Formyltetrahydrofolate; Dihydrofolate; 5-Methyltetrahydrofolate; 5,10-Methenyltetrahydrofolate; Folate; 5-Formiminotetrahydrofolate; Folinic acid

Modules complete in this genome
Tetrahydrofolate biosynthesis, GTP => THF (M00126)
C1-unit interconversion, prokaryotes (M00140)
Betaine biosynthesis, choline => betaine (M00555)
Glycine cleavage system (M00621)

Related pathways
Folate biosynthesis
